One subsystem of AGORA2 Streptococcus pneumoniae GA47283, a genome-scale metabolic model of Streptococcus pneumoniae GA47283, version 2.01: 22 reactions and 14 genes.

- (R)-2,3-Dihydroxy-3-methylbutanoate → 3-methyl-2-oxobutanoate + H2O in the cytosol. dihydroxy-acid dehydratase (2,3-dihydroxy-3-methylbutanoate) (EC 4.2.1.9), encoded by 760832.3.2084.peg.
- 3-Carboxy-3-hydroxy-4-methylpentanoate + CoA + H+ ⇌ 3-methyl-2-oxobutanoate + Acetyl-CoA + H2O in the cytosol. 3-methyl-2-oxobutanoate synthase (EC 2.3.3.13, 4.1.3.12), encoded by 760832.3.1254.peg or 760832.3.1255.peg or 760832.3.1256.peg or 760832.3.1257.peg.
- 2-Oxoglutarate + L-valine ⇌ 3-methyl-2-oxobutanoate + L-glutamate in the cytosol. Valine Transaminase (EC 2.6.1.42, 2.6.1.6), encoded by 760832.3.873_18.peg.
- 2-Oxoglutarate + L-isoleucine ⇌ 3-methyl-2-oxopentanoate + L-glutamate in the cytosol. Isoleucine Transaminase (EC 2.6.1.42), encoded by 760832.3.873_18.peg.
- 3-methyl-2-oxopentanoate + CoA + NAD+ → 2-methylbutanoyl-CoA(4-) + CO2 + NADH in the cytosol. 2-oxoisovalerate dehydrogenase (acylating; 3-methyl-2-oxopentanoate) (EC 1.2.1.25), no gene assigned.
- 2-Oxoglutarate + L-leucine ⇌ 4-methyl-2-oxopentanoate + L-glutamate in the cytosol. Leucine Transaminase (EC 2.6.1.42, 2.6.1.6, 2.6.1.67), encoded by 760832.3.873_18.peg.
- 4-methyl-2-oxopentanoate + CoA + NAD+ ⇌ CO2 + Isovaleryl-CoA + NADH in the cytosol. 2-oxoisovalerate dehydrogenase (acylating; 4-methyl-2-oxopentaoate) (EC 1.2.1.25), no gene assigned.
- D-erythro-3-Methylmalate + NAD+ → 2-Oxobutanoate + CO2 + NADH in the cytosol. (2R,3S)-3-methylmalate:NAD+ oxidoreductase, encoded by 760832.3.1253.peg.
- 2-Oxobutanoate + Hydroxy ethyl Thiamin diphosphate ⇌ (S)-2-Aceto-2-hydroxybutanoate + Thiamine diphosphate in the cytosol. (S)-2-Aceto-2-hydroxybutanoate pyruvate-lyase (carboxylating) (EC 2.2.1.6), encoded by 760832.3.433_6.peg or 760832.3.434_7.peg.
- (S)-2-Aceto-2-hydroxybutanoate ⇌ (R)-3-Hydroxy-3-methyl-2-oxopentanoate in the cytosol. (S)-2-Aceto-2-hydroxybutanoate isomerase (EC 1.1.1.86, 5.4.99.3), encoded by SPAR91_RS06000.
- (R)-2,3-Dihydroxy-3-methylpentanoate + NADP+ ⇌ (R)-3-Hydroxy-3-methyl-2-oxopentanoate + H+ + NADPH in the cytosol. (R)-2,3-Dihydroxy-3-methylpentanoate:NADP+ oxidoreductase (EC 1.1.1.86), encoded by SPAR91_RS06000.
- (S)-2-Aceto-2-hydroxybutanoate + H+ + NADPH ⇌ (R)-2,3-Dihydroxy-3-methylpentanoate + NADP+ in the cytosol. ketol-acid reductoisomerase (2-Acetolactate) (EC 1.1.1.86), encoded by 760832.3.435.peg.
- (R)-2,3-Dihydroxy-3-methylpentanoate → 3-methyl-2-oxopentanoate + H2O in the cytosol. Dihydroxy-acid dehydratase (2,3-dihydroxy-3-methylpentanoate) (EC 4.2.1.9), encoded by 760832.3.2084.peg.
- H+ + Pyruvate + Thiamine diphosphate → CO2 + Hydroxy ethyl Thiamin diphosphate in the cytosol. pyruvatethiamin diphosphate acetaldehydetransferase (EC 2.2.1.6), encoded by SPAR91_RS05990 and SPAR91_RS05995.
- (S)-2-Acetolactate + Thiamine diphosphate ⇌ Hydroxy ethyl Thiamin diphosphate + Pyruvate in the cytosol. 2-Acetolactate pyruvate-lyase (carboxylating) (EC 2.2.1.6), encoded by 760832.3.433_6.peg or 760832.3.434_7.peg.
- 3-Carboxy-2-hydroxy-4-methylpentanoate + NAD+ ⇌ 3-Carboxy-4-methyl-2-oxopentanoate + H+ + NADH in the cytosol. 3-isopropylmalate dehydrogenase (EC 1.1.1.85), encoded by 760832.3.1253.peg.
- 3-Carboxy-4-methyl-2-oxopentanoate + H+ → 4-methyl-2-oxopentanoate + CO2 in the cytosol. 2-Oxo-4-methyl-3-carboxypentanoate decarboxylation (EC 1.1.1.85), no gene assigned.
- 3-Carboxy-2-hydroxy-4-methylpentanoate ⇌ 2-Isopropylmaleate + H2O in the cytosol. 3-isopropylmalate dehydratase (EC 4.2.1.33), encoded by 760832.3.1251_16.peg.
- 2-Isopropylmaleate + H2O ⇌ 3-Carboxy-3-hydroxy-4-methylpentanoate in the cytosol. 2-isopropylmalate hydratase (EC 4.2.1.33), encoded by 760832.3.1251_16.peg.
- (R)-2,3-Dihydroxy-3-methylbutanoate + NADP+ ⇌ (S)-2-Acetolactate + H+ + NADPH in the cytosol. ketol-acid reductoisomerase (2,3-dihydroxy-3-methylbutanoate) (EC 1.1.1.86), encoded by 760832.3.435.peg.
- (S)-2-Acetolactate ⇌ 2-Oxo-3-hydroxyisovalerate in the cytosol. (S)-2-Acetolactate isomerase (EC 5.4.99.3, 1.1.1.86), encoded by 760832.3.435.peg.
- (R)-2,3-Dihydroxy-3-methylbutanoate + NADP+ ⇌ 2-Oxo-3-hydroxyisovalerate + H+ + NADPH in the cytosol. ketol-acid reductoisomerase (2,3-dihydroxy-3-methylbutanoate) (EC 1.1.1.86), encoded by 760832.3.435.peg.

Subsystem: Valine, leucine, and isoleucine metabolism